A KEGG organism pathway
Organism: Rhizobium sp. Kim5 (Prokaryotes > Bacteria > Alphaproteobacteria > Rhizobium) (part 7 of 10)
The steps and any description are KEGG's general ones. This genome's genes are matched to them by orthology.

Further reactions
L-Glutamate <=> D-Glutamate (R00260, EC 5.1.1.3). Catalysed by glutamate racemase: murI (Kim5_CH02439).
2-Oxoglutarate <=> L-Glutamate. 2 L-Glutamate + NADP+ <=> L-Glutamine + 2-Oxoglutarate + NADPH + H+ (R00114, EC 1.4.1.13). Catalysed by glutamate synthase (NADPH) large chain: gltB; glutamate synthase (NADPH) small chain: gltD.
L-Glutamate <=> (S)-1-Pyrroline-5-carboxylate. (S)-1-Pyrroline-5-carboxylate + NAD+ + 2 H2O <=> L-Glutamate + NADH + H+ (R00707, EC 1.2.1.88). Catalysed by RHH-type transcriptional regulator, proline utilization regulon repressor / proline dehydrogenase / delta 1-pyrroline-5-carboxylate dehydrogenase: putA.
2-Oxoglutarate <=> L-Glutamate. L-Glutamate + NAD+ + H2O <=> 2-Oxoglutarate + Ammonia + NADH + H+ (R00243, EC 1.4.1.2). Catalysed by glutamate dehydrogenase: gdhB (Kim5_CH04470).
Glyoxylate <=> Glycolate. Glycolate + NADP+ <=> Glyoxylate + NADPH + H+ (R00465, EC 1.1.1.79). Catalysed by glyoxylate/hydroxypyruvate reductase: ghrA-1, ghrA-2.
(4R)-4-Hydroxy-2-oxoglutarate <=> L-erythro-4-Hydroxyglutamate. L-erythro-4-Hydroxyglutamate + 2-Oxoglutarate <=> (4R)-4-Hydroxy-2-oxoglutarate + L-Glutamate (R05052, EC 2.6.1.1). Catalysed by aspartate aminotransferase: aatA-1, aatA-2.
L-erythro-4-Hydroxyglutamate <=> L-1-Pyrroline-3-hydroxy-5-carboxylate. L-1-Pyrroline-3-hydroxy-5-carboxylate + NAD+ + 2 H2O <=> L-erythro-4-Hydroxyglutamate + NADH + H+ (R04444, EC 1.2.1.88). Catalysed by RHH-type transcriptional regulator, proline utilization regulon repressor / proline dehydrogenase / delta 1-pyrroline-5-carboxylate dehydrogenase: putA.
L-erythro-4-Hydroxyglutamate <=> L-1-Pyrroline-3-hydroxy-5-carboxylate. L-1-Pyrroline-3-hydroxy-5-carboxylate + NADP+ + 2 H2O <=> L-erythro-4-Hydroxyglutamate + NADPH + H+ (R04445, EC 1.2.1.88). Catalysed by RHH-type transcriptional regulator, proline utilization regulon repressor / proline dehydrogenase / delta 1-pyrroline-5-carboxylate dehydrogenase: putA.
L-erythro-4-Hydroxyglutamate <=> L-4-Hydroxyglutamate semialdehyde. L-erythro-4-Hydroxyglutamate + NADH + H+ <=> L-4-Hydroxyglutamate semialdehyde + NAD+ + H2O (R05051, EC 1.2.1.88). Catalysed by RHH-type transcriptional regulator, proline utilization regulon repressor / proline dehydrogenase / delta 1-pyrroline-5-carboxylate dehydrogenase: putA.
(4R)-4-Hydroxy-2-oxoglutarate <=> L-erythro-4-Hydroxyglutamate. D-Aspartate + (4R)-4-Hydroxy-2-oxoglutarate <=> Oxaloacetate + L-erythro-4-Hydroxyglutamate (R05053, EC 2.6.1.21). Catalysed by D-alanine transaminase: dat (Kim5_CH02117).
Glyoxylate <=> Glycolate. Glycolate + Acceptor <=> Glyoxylate + Reduced acceptor (R00476, EC 1.1.99.14). Catalysed by glycolate dehydrogenase FAD-linked subunit: glcD; glycolate dehydrogenase FAD-binding subunit: glcE; glycolate dehydrogenase iron-sulfur subunit: glcF.
Pyridoxine <=> Pyridoxine phosphate. ATP + Pyridoxine <=> ADP + Pyridoxine phosphate (R01909, EC 2.7.1.35). Catalysed by pyridoxine kinase: pdxY (Kim5_CH04469).
Hydroxypyruvate <=> 2-Hydroxy-3-oxopropanoate (R01394, EC 5.3.1.22). Catalysed by hydroxypyruvate isomerase: Kim5_CH03641, Kim5_PC00487.
Glycine <=> L-2-Amino-3-oxobutanoic acid. Acetyl-CoA + Glycine <=> CoA + L-2-Amino-3-oxobutanoic acid (R00371, EC 2.3.1.29). Catalysed by glycine C-acetyltransferase: kbl (Kim5_CH03216).
Glycine <=> L-Threonine. L-Threonine <=> Glycine + Acetaldehyde (R00751, EC 4.1.2.48). Catalysed by threonine aldolase: ltaE-1 (Kim5_CH03908), ltaE-2 (Kim5_PC00518).
L-Aspartate <=> D-Aspartate (R00491, EC 5.1.1.13). Catalysed by aspartate racemase: Kim5_CH02967.
Pyruvate <=> (S)-Lactate. (S)-Lactate + 2 Ferricytochrome c <=> Pyruvate + 2 Ferrocytochrome c + 2 H+ (R00196, EC 1.1.2.3). Catalysed by L-lactate dehydrogenase (cytochrome): Kim5_CH00446, lldD-1 (Kim5_CH01985), lldD-2 (Kim5_CH03402).
Acetate <=> Acetyl adenylate. ATP + Acetate <=> Diphosphate + Acetyl adenylate (R00316, EC 6.2.1.1). Catalysed by acetyl-CoA synthetase: Kim5_CH04121, acsA-1, acsA-2.
Acetyl adenylate <=> Acetyl-CoA. Acetyl adenylate + CoA <=> AMP + Acetyl-CoA (R00236, EC 6.2.1.1). Catalysed by acetyl-CoA synthetase: Kim5_CH04121, acsA-1, acsA-2.
Acetaldehyde <=> Acetate. Acetaldehyde + NAD+ + H2O <=> Acetate + NADH + H+ (R00710, EC 1.2.1.3). Catalysed by aldehyde dehydrogenase (NAD+): Kim5_PC00331, Kim5_PC00537.
Acetaldehyde <=> Acetate. Acetaldehyde + NADP+ + H2O <=> Acetate + NADPH + H+ (R00711, EC 1.2.1.-). Catalysed by aldehyde dehydrogenase: Kim5_CH04086.
Methylphosphonate <=> alpha-D-Ribose 1-methylphosphonate 5-triphosphate. ATP + Methylphosphonate <=> alpha-D-Ribose 1-methylphosphonate 5-triphosphate + Adenine (R10185, EC 2.7.8.37). Catalysed by alpha-D-ribose 1-methylphosphonate 5-triphosphate synthase subunit PhnL: phnL (Kim5_CH00180); alpha-D-ribose 1-methylphosphonate 5-triphosphate synthase subunit PhnI: phnI (Kim5_CH00183); alpha-D-ribose 1-methylphosphonate 5-triphosphate synthase subunit PhnH: phnH (Kim5_CH00184); alpha-D-ribose 1-methylphosphonate 5-triphosphate synthase subunit PhnG: phnG (Kim5_CH00185).
alpha-D-Ribose 1-methylphosphonate 5-triphosphate <=> alpha-D-Ribose 1-methylphosphonate 5-phosphate. alpha-D-Ribose 1-methylphosphonate 5-triphosphate + H2O <=> alpha-D-Ribose 1-methylphosphonate 5-phosphate + Diphosphate (R10186, EC 3.6.1.63). Catalysed by alpha-D-ribose 1-methylphosphonate 5-triphosphate diphosphatase: phnM-1 (Kim5_CH00173), phnM-2 (Kim5_CH01613).
alpha-D-Ribose 1-methylphosphonate 5-phosphate <=> alpha-D-Ribose 1,2-cyclic phosphate 5-phosphate. alpha-D-Ribose 1-methylphosphonate 5-phosphate + S-Adenosyl-L-methionine + Reduced acceptor <=> alpha-D-Ribose 1,2-cyclic phosphate 5-phosphate + Methane + L-Methionine + 5'-Deoxyadenosine + Acceptor (R10204, EC 4.7.1.1). Catalysed by alpha-D-ribose 1-methylphosphonate 5-phosphate C-P lyase: phnJ (Kim5_CH00182).
alpha-D-Ribose 1,2-cyclic phosphate 5-phosphate <=> D-Ribose 1,5-bisphosphate. alpha-D-Ribose 1,2-cyclic phosphate 5-phosphate + H2O <=> D-Ribose 1,5-bisphosphate (R10205, EC 3.1.4.55). Catalysed by phosphoribosyl 1,2-cyclic phosphate phosphodiesterase: Kim5_CH02265.
D-Ribose 1,5-bisphosphate <=> 5-Phospho-alpha-D-ribose 1-diphosphate. D-Ribose 1,5-bisphosphate + ATP <=> 5-Phospho-alpha-D-ribose 1-diphosphate + ADP (R06836, EC 2.7.4.23). Catalysed by ribose 1,5-bisphosphokinase: phnN (Kim5_CH00172).
(S)-Lactate <=> Lactoyl-CoA. Lactoyl-CoA + Propanoate <=> (S)-Lactate + Propanoyl-CoA (R01449, EC 2.8.3.1). Catalysed by propionate CoA-transferase: Kim5_CH01855.
Pyruvate <=> (R)-Lactate. (R)-Lactate + 2 Ferricytochrome c <=> Pyruvate + 2 Ferrocytochrome c + 2 H+ (R00197, EC 1.1.2.4). Catalysed by D-lactate dehydrogenase (cytochrome): Kim5_CH03012.
Acetyl phosphate <=> Acetate. Acetyl phosphate + H2O <=> Acetate + Orthophosphate (R00317, EC 3.6.1.7). Catalysed by acylphosphatase: acyP (Kim5_CH02501).
Pyruvate <=> Acetyl-CoA. Pyruvate + CoA + NAD+ <=> Acetyl-CoA + CO2 + NADH + H+ (R00209, EC 1.2.1.104). Catalysed by pyruvate dehydrogenase E1 component subunit alpha: pdhA (Kim5_CH02090); pyruvate dehydrogenase E1 component subunit beta: pdhB (Kim5_CH02091); dihydrolipoyl dehydrogenase: lpdA, Kim5_CH04241, lpdV; pyruvate dehydrogenase E2 component (dihydrolipoyllysine-residue acetyltransferase): pdhC (Kim5_CH02092).
Pyruvate <=> L-Cysteine. L-Cysteine + H2O <=> Hydrogen sulfide + Pyruvate + Ammonia (R00782, EC 4.4.1.13). Catalysed by cysteine-S-conjugate beta-lyase: metC.
L-Cystine <=> Thiocysteine. L-Cystine + H2O <=> Pyruvate + Ammonia + Thiocysteine (R02408, EC 4.4.1.13). Catalysed by cysteine-S-conjugate beta-lyase: metC.
L-Cysteate <=> 3-Sulfopyruvate. L-Cysteate + 2-Oxoglutarate <=> 3-Sulfopyruvate + L-Glutamate (R02433, EC 2.6.1.1). Catalysed by aspartate aminotransferase: aatA-1, aatA-2.
Pyruvate <=> D-Alanine. D-Alanine + 2-Oxoglutarate <=> Pyruvate + D-Glutamate (R01148, EC 2.6.1.21). Catalysed by D-alanine transaminase: dat.
D-Alanine <=> D-Alanyl-D-alanine. ATP + 2 D-Alanine <=> ADP + Orthophosphate + D-Alanyl-D-alanine (R01150, EC 6.3.2.4). Catalysed by D-alanine-D-alanine ligase: ddlA (Kim5_CH02592), ddl (Kim5_CH03056).
Pyruvate <=> D-Alanine. D-Amino acid + Pyruvate <=> 2-Oxo acid + D-Alanine (R01344, EC 2.6.1.21). Catalysed by D-alanine transaminase: dat.
Pyruvate <=> Mercaptopyruvate. Mercaptopyruvate + Thioredoxin <=> Hydrogen sulfide + Pyruvate + Thioredoxin disulfide (R03105, EC 2.8.1.2). Catalysed by thiosulfate/3-mercaptopyruvate sulfurtransferase: sseA (Kim5_CH01913).
3-Sulfinylpyruvate <=> 3-Sulfino-L-alanine. 3-Sulfino-L-alanine + 2-Oxoglutarate <=> 3-Sulfinylpyruvate + L-Glutamate (R02619, EC 2.6.1.1). Catalysed by aspartate aminotransferase: aatA-1, aatA-2.
L-Cysteine + [Enzyme]-cysteine <=> [Enzyme]-S-sulfanylcysteine. [Enzyme]-cysteine + L-Cysteine <=> [Enzyme]-S-sulfanylcysteine + L-Alanine (R07460, EC 2.8.1.7). Catalysed by cysteine desulfurase: nifS-1 (Kim5_CH02390), nifS-2 (Kim5_PA00341).
Mercaptopyruvate <=> L-Cysteine. L-Cysteine + 2-Oxoglutarate <=> Mercaptopyruvate + Glutamate (R00896, EC 2.6.1.1). Catalysed by aspartate aminotransferase: aatA-1, aatA-2.
Methylglyoxal <=> Hydroxyacetone. Methylglyoxal + NADH + H+ <=> Hydroxyacetone + NAD+ (R10718, EC 1.1.1.-). Catalysed by methylglyoxal reductase: Kim5_PD00385.
Phosphoenolpyruvate <=> Pyruvate. Nucleoside triphosphate + Pyruvate <=> NDP + Phosphoenolpyruvate (R02320, EC 2.7.1.40). Catalysed by pyruvate kinase: Kim5_CH03885.
Oxaloacetate <=> L-Aspartate. L-Aspartate + H2O + Oxygen <=> Oxaloacetate + Ammonia + Hydrogen peroxide (R00357, EC 1.4.3.16). Catalysed by L-aspartate oxidase: nadB.
Glyoxylate <=> Glycolate. Glycolate + NAD+ <=> Glyoxylate + NADH + H+ (R00717, EC 1.1.1.26). Catalysed by glyoxylate reductase: gyaR-1.
2-Oxoglutarate <=> Succinyl-CoA. 2-Oxoglutarate + CoA + NAD+ <=> Succinyl-CoA + CO2 + NADH + H+ (R08549, EC 1.2.1.105). Catalysed by 2-oxoglutarate dehydrogenase E1 component: sucA; dihydrolipoyl dehydrogenase: lpdA, Kim5_CH04241, lpdV; 2-oxoglutarate dehydrogenase E2 component (dihydrolipoamide succinyltransferase): sucB.
D-Glutamate <=> D-Glutamine. D-Glutamine + H2O <=> D-Glutamate + Ammonia (R01579, EC 3.5.1.2). Catalysed by glutaminase: glsA; phosphoribosylformylglycinamidine synthase subunit PurQ / glutaminase: purQ.
Long-chain acyl-[acyl-carrier protein] <=> 5'-Methylthioadenosine. Acyl-[acyl-carrier protein] + S-Adenosyl-L-methionine <=> Acyl-carrier protein + 5'-Methylthioadenosine + N-Acyl-L-homoserine lactone (R08940, EC 2.3.1.184). Catalysed by acyl homoserine lactone synthase: raiI-1 (Kim5_CH03137); acyl homoserine lactone synthase: raiI-2 (Kim5_PC00448).
Succinate semialdehyde <=> 2,4-Dihydroxyhept-2-enedioate. Succinate semialdehyde + Pyruvate <=> 2,4-Dihydroxyhept-2-enedioate (R01647, EC 4.1.2.52). Catalysed by 4-hydroxy-2-oxoheptanedioate aldolase: hpcH (Kim5_CH02047), Kim5_PB00295.
2-Hydroxy-6-oxoocta-2,4,7-trienoate <=> 3-Vinylcatechol. 3-Vinylcatechol + Oxygen <=> 2-Hydroxy-6-oxoocta-2,4,7-trienoate (R05404, EC 1.13.11.2). Catalysed by catechol 2,3-dioxygenase: Kim5_CH02340; catechol 2,3-dioxygenase: Kim5_CH01385.
2-Methylpropanoyl-CoA <=> 2-Methylprop-2-enoyl-CoA. 2-Methylpropanoyl-CoA + Acceptor <=> 2-Methylprop-2-enoyl-CoA + Reduced acceptor (R02661, EC 1.3.8.1, 1.3.8.7). Catalysed by butyryl-CoA dehydrogenase: Kim5_PD00069; acyl-CoA dehydrogenase: Kim5_CH04409, Kim5_PD00535.
2-Methylprop-2-enoyl-CoA <=> (S)-3-Hydroxyisobutyryl-CoA. 2-Methylprop-2-enoyl-CoA + H2O <=> (S)-3-Hydroxyisobutyryl-CoA (R04224, EC 4.2.1.17). Catalysed by enoyl-CoA hydratase: fadB; 3-hydroxyacyl-CoA dehydrogenase / enoyl-CoA hydratase / 3-hydroxybutyryl-CoA epimerase: fadJ.
(S)-3-Hydroxyisobutyrate <=> (S)-Methylmalonate semialdehyde. (S)-3-Hydroxyisobutyrate + NAD+ <=> (S)-Methylmalonate semialdehyde + NADH + H+ (R05066, EC 1.1.1.31). Catalysed by 3-hydroxyisobutyrate dehydrogenase: Kim5_CH02561, Kim5_PA00154, mmsB (Kim5_PB00262).
(S)-Methylmalonate semialdehyde <=> Propanoyl-CoA. (S)-Methylmalonate semialdehyde + CoA + NAD+ <=> Propanoyl-CoA + CO2 + NADH + H+ (R00935, EC 1.2.1.27). Catalysed by malonate-semialdehyde dehydrogenase (acetylating) / methylmalonate-semialdehyde dehydrogenase: iolA.
(S)-Methylmalonate semialdehyde <=> Methylmalonate. (S)-Methylmalonate semialdehyde + NAD+ + H2O <=> Methylmalonate + NADH + H+ (R03869, EC 1.2.1.3). Catalysed by aldehyde dehydrogenase (NAD+): Kim5_PC00331, Kim5_PC00537.
(S)-Methylmalonate semialdehyde <=> L-3-Aminoisobutanoate. L-Alanine + (S)-Methylmalonate semialdehyde <=> Pyruvate + L-3-Aminoisobutanoate (R04187, EC 2.6.1.18). Catalysed by beta-alanine--pyruvate transaminase: Kim5_CH03357, Kim5_PC00442.
2-Methylpropanoyl-CoA <=> [Dihydrolipoyllysine-residue (2-methylpropanoyl)transferase] S-(2-methylpropanoyl)dihydrolipoyllysine. 2-Methylpropanoyl-CoA + Enzyme N6-(dihydrolipoyl)lysine <=> CoA + [Dihydrolipoyllysine-residue (2-methylpropanoyl)transferase] S-(2-methylpropanoyl)dihydrolipoyllysine (R02662, EC 2.3.1.168). Catalysed by 2-oxoisovalerate dehydrogenase E2 component (dihydrolipoyl transacylase): bkdB.
Phosphatidylcholine <=> Phosphatidate. Phosphatidylcholine + H2O <=> Phosphatidate + Choline (R01310, EC 3.1.4.4). Catalysed by phospholipase D1/2: Kim5_PC00234.
D-Phenylalanine <=> Phenylpyruvate. D-Phenylalanine + H2O + Quinone <=> Phenylpyruvate + Ammonia + Hydroquinone (R01374, EC 1.4.5.1). Catalysed by D-amino-acid dehydrogenase: dadA (Kim5_PC00444).
Phenylpyruvate <=> 2-Hydroxyphenylacetate. Phenylpyruvate + Oxygen <=> 2-Hydroxyphenylacetate + CO2 (R01372, EC 1.13.11.27). Catalysed by 4-hydroxyphenylpyruvate dioxygenase: Kim5_CH01884.
D-Phenylalanine <=> Phenylpyruvate. D-Phenylalanine + 2-Oxoglutarate <=> Phenylpyruvate + D-Glutamate (R01582, EC 2.6.1.21). Catalysed by D-alanine transaminase: dat.
2-Phenylacetamide <=> Phenylacetic acid. 2-Phenylacetamide + H2O <=> Phenylacetic acid + Ammonia (R02540, EC 3.5.1.4). Catalysed by amidase: Kim5_PB00330, Kim5_PD00407, Kim5_PD00432.
Benzene-1,2,4-triol <=> 2-Maleylacetate. Benzene-1,2,4-triol + Oxygen <=> 2-Maleylacetate (R03891, EC 1.13.11.37). Catalysed by hydroxyquinol 1,2-dioxygenase: Kim5_PC00123.
Benzene-1,2,4-triol <=> 3-Hydroxy-cis,cis-muconate. Benzene-1,2,4-triol + Oxygen <=> 3-Hydroxy-cis,cis-muconate (R04061, EC 1.13.11.37). Catalysed by hydroxyquinol 1,2-dioxygenase: Kim5_PC00123.
3-Fumarylpyruvate <=> Fumarate + Pyruvate. 3-Fumarylpyruvate + H2O <=> Fumarate + Pyruvate (R01085, EC 3.7.1.20). Catalysed by fumarylpyruvate hydrolase: Kim5_CH02857.
L-Phenylalanine <=> N-Acetyl-L-phenylalanine. Acetyl-CoA + L-Phenylalanine <=> CoA + N-Acetyl-L-phenylalanine (R00693, EC 2.3.1.53). Catalysed by L-phenylalanine/L-methionine N-acetyltransferase: Kim5_CH03045.
L-Phenylalanine <=> 2-Phenylacetamide. L-Phenylalanine + Oxygen <=> 2-Phenylacetamide + CO2 (R00698, EC 1.11.1.21). Catalysed by catalase-peroxidase: katG (Kim5_PC00005).
L-Phenylalanine <=> L-Tyrosine. Tetrahydrobiopterin + L-Phenylalanine + Oxygen <=> Dihydrobiopterin + L-Tyrosine + H2O (R01795, EC 1.14.16.1). Catalysed by phenylalanine-4-hydroxylase: phhA (Kim5_CH01881).
L-Tyrosine + 3,4-Dihydroxy-L-phenylalanine <=> Dopaquinone. 3,4-Dihydroxy-L-phenylalanine + L-Tyrosine + Oxygen <=> Dopaquinone + 3,4-Dihydroxy-L-phenylalanine + H2O (R02078, EC 1.14.18.1). Catalysed by tyrosinase: melA, Kim5_PD00094.
Mandelonitrile <=> Prunasin. Prunasin + H2O <=> Mandelonitrile + D-Glucose (R02558, EC 3.2.1.21). Catalysed by beta-glucosidase: bglS-1 (Kim5_PA00108), bglS-2 (Kim5_PC00483); beta-glucosidase: Kim5_CH04002.
Prunasin <=> Amygdalin. Prunasin + D-Glucose <=> Amygdalin + H2O (R02985, EC 3.2.1.21). Catalysed by beta-glucosidase: bglS-1, bglS-2; beta-glucosidase: Kim5_CH04002.
Isoquercitrin <=> Rutin. Rutin + H2O <=> Isoquercitrin + beta-L-Rhamnose (R13063, EC 3.2.1.40). Catalysed by alpha-L-rhamnosidase: Kim5_PD00043.
Quercetin <=> Isoquercitrin. Isoquercitrin + H2O <=> Quercetin + beta-D-Glucose (R13065, EC 3.2.1.21). Catalysed by beta-glucosidase: bglS-1, bglS-2; beta-glucosidase: Kim5_CH04002.
4-Coumaryl alcohol <=> p-Hydroxyphenyl lignin (R04007, EC 1.11.1.21). Catalysed by catalase-peroxidase: katG.
Coniferyl alcohol <=> Guaiacyl lignin (R02596, EC 1.11.1.21). Catalysed by catalase-peroxidase: katG.
Sinapyl alcohol <=> Syringyl lignin (R03919, EC 1.11.1.21). Catalysed by catalase-peroxidase: katG.
Itaconate <=> Itaconyl-CoA. ATP + Itaconate + CoA <=> ADP + Orthophosphate + Itaconyl-CoA (R02404, EC 6.2.1.5). Catalysed by succinyl-CoA synthetase alpha subunit: sucD; succinyl-CoA synthetase beta subunit: sucC.
Glycerone phosphate <=> Methylglyoxal. Glycerone phosphate <=> Methylglyoxal + Orthophosphate (R01016, EC 4.2.3.3). Catalysed by methylglyoxal synthase: mgsA (Kim5_CH00191).
2-Deoxy-5-keto-D-gluconic acid 6-phosphate <=> 2-Deoxy-5-keto-D-gluconic acid. 2-Deoxy-5-keto-D-gluconic acid + ATP <=> 2-Deoxy-5-keto-D-gluconic acid 6-phosphate + ADP (R05661, EC 2.7.1.92). Catalysed by 5-dehydro-2-deoxygluconokinase: Kim5_CH01510.
D-Fructose 6-phosphate <=> D-Fructose 1,6-bisphosphate. Diphosphate + D-Fructose 6-phosphate <=> Orthophosphate + D-Fructose 1,6-bisphosphate (R00764, EC 2.7.1.90). Catalysed by diphosphate-dependent phosphofructokinase: Kim5_CH03076.
D-Ribulose 5-phosphate <=> D-Ribulose. ATP + D-Ribulose <=> ADP + D-Ribulose 5-phosphate (R01526, EC 2.7.1.47). Catalysed by D-ribulokinase: Kim5_CH02959, Kim5_CH04040.
D-Ribulose <=> Ribitol. Ribitol + NAD+ <=> D-Ribulose + NADH + H+ (R01895, EC 1.1.1.56). Catalysed by ribitol 2-dehydrogenase: rbtD-1 (Kim5_PB00156), rbtD-2 (Kim5_PC00006), rbtD-3 (Kim5_PD00642).
GTP <=> GMP. GTP + H2O <=> GMP + Diphosphate (R00426, EC 3.6.1.9). Catalysed by nucleoside triphosphate diphosphatase: mazG.
GTP <=> Guanosine 3'-diphosphate 5'-triphosphate. ATP + GTP <=> AMP + Guanosine 3'-diphosphate 5'-triphosphate (R00429, EC 2.7.6.5). Catalysed by GTP diphosphokinase / guanosine-3',5'-bis(diphosphate) 3'-diphosphatase: relA (Kim5_CH01523); GTP pyrophosphokinase: Kim5_PA00015.
Guanosine 3'-diphosphate 5'-triphosphate <=> Guanosine 3',5'-bis(diphosphate). Guanosine 3'-diphosphate 5'-triphosphate + H2O <=> Guanosine 3',5'-bis(diphosphate) + Orthophosphate (R03409, EC 3.6.1.11, 3.6.1.40). Catalysed by exopolyphosphatase / guanosine-5'-triphosphate,3'-diphosphate pyrophosphatase: Kim5_CH00907, Kim5_CH01619.
Guanosine 3',5'-bis(diphosphate) <=> GDP. Guanosine 3',5'-bis(diphosphate) + H2O <=> GDP + Diphosphate (R00336, EC 3.1.7.2). Catalysed by GTP diphosphokinase / guanosine-3',5'-bis(diphosphate) 3'-diphosphatase: relA.
GDP <=> GTP. GTP + Pyruvate <=> GDP + Phosphoenolpyruvate (R00430, EC 2.7.1.40). Catalysed by pyruvate kinase: Kim5_CH03885.
GTP <=> 3',5'-Cyclic GMP. GTP <=> 3',5'-Cyclic GMP + Diphosphate (R00434, EC 4.6.1.1). Catalysed by adenylate cyclase: cya-2 (Kim5_CH01203), cya-3 (Kim5_CH01207), Kim5_CH01346, cya-4 (Kim5_CH01621), Kim5_CH02247, Kim5_CH02293, Kim5_CH02623, Kim5_CH02640, Kim5_CH02698, Kim5_CH02836, Kim5_CH02849, Kim5_CH03022, Kim5_CH03225, Kim5_CH03941, Kim5_CH03961, Kim5_CH03962, Kim5_CH04064, Kim5_CH04076, Kim5_PB00045, Kim5_PB00051, Kim5_PB00055, Kim5_PB00222, Kim5_PD00184.
Guanine <=> GMP. GMP + Diphosphate <=> Guanine + 5-Phospho-alpha-D-ribose 1-diphosphate (R01229, EC 2.4.2.22, 2.4.2.8). Catalysed by hypoxanthine phosphoribosyltransferase: hpt (Kim5_CH04150); xanthine phosphoribosyltransferase: gpt (Kim5_CH01893).
Xanthine <=> Xanthosine 5'-phosphate. Xanthosine 5'-phosphate + Diphosphate <=> Xanthine + 5-Phospho-alpha-D-ribose 1-diphosphate (R02142, EC 2.4.2.22, 2.4.2.8). Catalysed by hypoxanthine phosphoribosyltransferase: hpt; xanthine phosphoribosyltransferase: gpt.
Xanthosine 5'-phosphate <=> Xanthosine. Xanthosine 5'-phosphate + H2O <=> Xanthosine + Orthophosphate (R02719, EC 3.1.3.5). Catalysed by 5'/3'-nucleotidase: surE-1, surE-2; 5'-nucleotidase / UDP-sugar diphosphatase: Kim5_CH03897.
Xanthosine <=> Xanthine. Xanthosine + Orthophosphate <=> Xanthine + alpha-D-Ribose 1-phosphate (R02297, EC 2.4.2.1). Catalysed by purine-nucleoside phosphorylase: deoD.
dGTP <=> dGMP. dGTP + H2O <=> dGMP + Diphosphate (R01855, EC 3.6.1.-). Catalysed by XTP/dITP diphosphohydrolase: Kim5_CH00380.
dGTP <=> Deoxyguanosine. dGTP + H2O <=> Deoxyguanosine + Triphosphate (R01856, EC 3.1.5.1). Catalysed by dGTPase: Kim5_CH01953.
Deoxyguanosine <=> dGMP. dGMP + H2O <=> Deoxyguanosine + Orthophosphate (R01968, EC 3.1.3.5, 3.1.3.89). Catalysed by 5'/3'-nucleotidase: surE-1, surE-2; 5'-nucleotidase: Kim5_CH01541, Kim5_PA00010; 5'-nucleotidase / UDP-sugar diphosphatase: Kim5_CH03897.
Deoxyguanosine <=> Guanine. Deoxyguanosine + Orthophosphate <=> Guanine + 2-Deoxy-D-ribose 1-phosphate (R01969, EC 2.4.2.1). Catalysed by purine-nucleoside phosphorylase: deoD.
Dihydrofolate <=> Folate. Dihydrofolate + NAD+ <=> Folate + NADH + H+ (R02235, EC 1.5.1.3). Catalysed by dihydrofolate reductase: folA.
Folate <=> Tetrahydrofolate. Tetrahydrofolate + 2 NAD+ <=> Folate + 2 NADH + 2 H+ (R00937, EC 1.5.1.3). Catalysed by dihydrofolate reductase: folA.
Tetrahydrofolate <=> 10-Formyltetrahydrofolate. 10-Formyltetrahydrofolate + H2O <=> Formate + Tetrahydrofolate (R00944, EC 3.5.1.10). Catalysed by formyltetrahydrofolate deformylase: purU-1 (Kim5_CH00243), purU-2 (Kim5_PB00400).
Folinic acid <=> 5,10-Methenyltetrahydrofolate. ATP + Folinic acid + H+ <=> ADP + Orthophosphate + 5,10-Methenyltetrahydrofolate (R02301, EC 6.3.3.2). Catalysed by 5-formyltetrahydrofolate cyclo-ligase: Kim5_CH03793.
Tetrahydrofolate <=> 10-Formyltetrahydrofolate. L-Methionyl-tRNA + 10-Formyltetrahydrofolate <=> Tetrahydrofolate + N-Formylmethionyl-tRNA (R03940, EC 2.1.2.9). Catalysed by methionyl-tRNA formyltransferase: fmt (Kim5_CH00435).
Tetrahydrofolate <=> 5,10-Methenyltetrahydrofolate. 5'-Phosphoribosylglycinamide + 5,10-Methenyltetrahydrofolate + H2O <=> 5'-Phosphoribosyl-N-formylglycinamide + Tetrahydrofolate (R04326, EC 2.1.2.2). Catalysed by phosphoribosylglycinamide formyltransferase 1: purN.
Folate <=> Tetrahydrofolate. Tetrahydrofolate + 2 NADP+ <=> Folate + 2 NADPH + 2 H+ (R00940, EC 1.5.1.3). Catalysed by dihydrofolate reductase: folA.
Dihydrofolate <=> Folate. Dihydrofolate + NADP+ <=> Folate + NADPH + H+ (R02236, EC 1.5.1.3). Catalysed by dihydrofolate reductase: folA.
L-Methionine <=> Methanethiol. O-Acetyl-L-homoserine + Methanethiol <=> L-Methionine + Acetate (R00651, EC 2.5.1.49). Catalysed by O-acetylhomoserine (thiol)-lyase: Kim5_CH01705.
Thiosulfate <=> Sulfite. Thiosulfate + Cyanide ion <=> Sulfite + Thiocyanate (R01931, EC 2.8.1.1). Catalysed by thiosulfate/3-mercaptopyruvate sulfurtransferase: sseA.
AMP <=> Adenine. AMP + H2O <=> Adenine + D-Ribose 5-phosphate (R00182, EC 3.2.2.4). Catalysed by AMP nucleosidase: amn (Kim5_CH01496).
Adenosine <=> Adenine. Adenosine + Orthophosphate <=> Adenine + alpha-D-Ribose 1-phosphate (R01561, EC 2.4.2.1). Catalysed by purine-nucleoside phosphorylase: deoD; purine-nucleoside/S-methyl-5'-thioadenosine phosphorylase / adenosine deaminase: Kim5_CH03283.
AMP <=> Adenine. AMP + Diphosphate <=> Adenine + 5-Phospho-alpha-D-ribose 1-diphosphate (R00190, EC 2.4.2.7). Catalysed by adenine phosphoribosyltransferase: apt-1 (Kim5_CH03300), apt-2 (Kim5_PA00495).
ATP <=> AMP. ATP + H2O <=> AMP + Diphosphate (R00087, EC 3.6.1.9). Catalysed by nucleoside triphosphate diphosphatase: mazG.
ATP <=> 3',5'-Cyclic AMP. ATP <=> 3',5'-Cyclic AMP + Diphosphate (R00089, EC 4.6.1.1). Catalysed by adenylate cyclase: cya-2, cya-3, Kim5_CH01346, cya-4, Kim5_CH02247, Kim5_CH02293, Kim5_CH02623, Kim5_CH02640, Kim5_CH02698, Kim5_CH02836, Kim5_CH02849, Kim5_CH03022, Kim5_CH03225, Kim5_CH03941, Kim5_CH03961, Kim5_CH03962, Kim5_CH04064, Kim5_CH04076, Kim5_PB00045, Kim5_PB00051, Kim5_PB00055, Kim5_PB00222, Kim5_PD00184.
dATP <=> dADP. dATP + Pyruvate <=> dADP + Phosphoenolpyruvate (R01138, EC 2.7.1.40). Catalysed by pyruvate kinase: Kim5_CH03885.
dADP <=> dAMP. ATP + dAMP <=> ADP + dADP (R01547, EC 2.7.4.3). Catalysed by adenylate kinase: adk.
dAMP <=> Deoxyadenosine. dAMP + H2O <=> Deoxyadenosine + Orthophosphate (R02088, EC 3.1.3.5, 3.1.3.89). Catalysed by 5'/3'-nucleotidase: surE-1, surE-2; 5'-nucleotidase: Kim5_CH01541, Kim5_PA00010; 5'-nucleotidase / UDP-sugar diphosphatase: Kim5_CH03897.
Deoxyadenosine <=> Deoxyinosine. Deoxyadenosine + H2O <=> Deoxyinosine + Ammonia (R02556, EC 3.5.4.4). Catalysed by adenosine deaminase: Kim5_CH00217.
Deoxyadenosine <=> Adenine. Deoxyadenosine + Orthophosphate <=> Adenine + 2-Deoxy-D-ribose 1-phosphate (R02557, EC 2.4.2.1). Catalysed by purine-nucleoside phosphorylase: deoD.
Methanesulfonic acid <=> Sulfite. Methanesulfonic acid + Reduced FMN + Oxygen <=> FMN + Sulfite + H2O + Formaldehyde (R10206, EC 1.14.14.34, 1.14.14.5). Catalysed by FMN reductase: msuE-1 (Kim5_PA00191), msuE-2 (Kim5_PD00011); alkanesulfonate monooxygenase: ssuD (Kim5_PB00154).
L-Methionine <=> Methanethiol. L-Methionine + H2O <=> Methanethiol + Ammonia + 2-Oxobutanoate (R00654, EC 4.4.1.11). Catalysed by methionine-gamma-lyase: mdeA (Kim5_PC00026).
Cob(II)yrinate a,c diamide <=> Cob(I)yrinate a,c diamide. 2 Cob(II)yrinate a,c diamide + Reduced FMN <=> 2 Cob(I)yrinate a,c diamide + FMN + 2 H+ (R05218, EC 1.16.8.-). Catalysed by cob(II)yrinic acid a,c-diamide reductase: Kim5_CH02403.
Cob(I)yrinate a,c diamide <=> Adenosyl cobyrinate a,c diamide. Cob(I)yrinate a,c diamide + ATP <=> Adenosyl cobyrinate a,c diamide + Triphosphate (R05220, EC 2.5.1.17). Catalysed by cob(I)alamin adenosyltransferase: Kim5_CH04138; cob(I)alamin adenosyltransferase: cobO.
1-(5'-Phosphoribosyl)-5-amino-4-imidazolecarboxamide <=> 5-Amino-4-imidazolecarboxyamide. 1-(5'-Phosphoribosyl)-5-amino-4-imidazolecarboxamide + Diphosphate <=> 5-Amino-4-imidazolecarboxyamide + 5-Phospho-alpha-D-ribose 1-diphosphate (R04378, EC 2.4.2.7). Catalysed by adenine phosphoribosyltransferase: apt-1, apt-2.
Hypoxanthine <=> Adenine. Adenine + H2O <=> Hypoxanthine + Ammonia (R01244, EC 3.5.4.2). Catalysed by adenine deaminase: ade-1 (Kim5_CH03360), ade-2 (Kim5_CH03715).
Hypoxanthine <=> Deoxyinosine. Deoxyinosine + Orthophosphate <=> Hypoxanthine + 2-Deoxy-D-ribose 1-phosphate (R02748, EC 2.4.2.1). Catalysed by purine-nucleoside phosphorylase: deoD.
IMP <=> Hypoxanthine. IMP + Diphosphate <=> Hypoxanthine + 5-Phospho-alpha-D-ribose 1-diphosphate (R01132, EC 2.4.2.8). Catalysed by hypoxanthine phosphoribosyltransferase: hpt.
Dimethylallyl diphosphate <=> tRNA containing 6-isopentenyladenosine. Dimethylallyl diphosphate + tRNA adenine <=> Diphosphate + tRNA containing 6-isopentenyladenosine (R01122, EC 2.5.1.75). Catalysed by tRNA dimethylallyltransferase: miaA (Kim5_CH03000).
3-Methyl-2-oxobutanoic acid <=> [Dihydrolipoyllysine-residue (2-methylpropanoyl)transferase] S-(2-methylpropanoyl)dihydrolipoyllysine. 3-Methyl-2-oxobutanoic acid + Enzyme N6-(lipoyl)lysine <=> [Dihydrolipoyllysine-residue (2-methylpropanoyl)transferase] S-(2-methylpropanoyl)dihydrolipoyllysine + CO2 (R01701, EC 1.2.4.4). Catalysed by 2-oxoisovalerate dehydrogenase E1 component subunit alpha: bkdA1; 2-oxoisovalerate dehydrogenase E1 component subunit beta: bkdA2.
2-Oxobutanoate <=> 2-(alpha-Hydroxypropyl)thiamine diphosphate. 2-Oxobutanoate + Thiamin diphosphate <=> 2-(alpha-Hydroxypropyl)thiamine diphosphate + CO2 (R10996, EC 1.2.4.4). Catalysed by 2-oxoisovalerate dehydrogenase E1 component subunit alpha: bkdA1; 2-oxoisovalerate dehydrogenase E1 component subunit beta: bkdA2.
2-(alpha-Hydroxypropyl)thiamine diphosphate <=> Enzyme N6-(S-propyldihydrolipoyl)lysine. 2-(alpha-Hydroxypropyl)thiamine diphosphate + Enzyme N6-(lipoyl)lysine <=> Enzyme N6-(S-propyldihydrolipoyl)lysine + Thiamin diphosphate (R10997, EC 1.2.4.4). Catalysed by 2-oxoisovalerate dehydrogenase E1 component subunit alpha: bkdA1; 2-oxoisovalerate dehydrogenase E1 component subunit beta: bkdA2.
(S)-3-Methyl-2-oxopentanoic acid <=> [Dihydrolipoyllysine-residue (2-methylpropanoyl)transferase] S-(2-methylbutanoyl)dihydrolipoyllysine. (S)-3-Methyl-2-oxopentanoic acid + Enzyme N6-(lipoyl)lysine <=> [Dihydrolipoyllysine-residue (2-methylpropanoyl)transferase] S-(2-methylbutanoyl)dihydrolipoyllysine + CO2 (R04225, EC 1.2.4.4). Catalysed by 2-oxoisovalerate dehydrogenase E1 component subunit alpha: bkdA1; 2-oxoisovalerate dehydrogenase E1 component subunit beta: bkdA2.

The pathway described above: Metabolic pathways - Rhizobium sp. Kim5
KEGG pathway rhk01100
